A KEGG organism pathway
Organism: Mycoplasma capricolum subsp. capripneumoniae ILRI181 (Prokaryotes > Bacteria > Mycoplasmatota > Mycoplasma)
Projected from a reference pathway through KEGG orthologs, so not all of it need apply to this organism.

[Interactions and regulation (reference wiring, genes placed by orthology)]
- Orthophosphate is linked to the complex of pstB3 + pstA + MCCPILRI181_00577 [pstS] (relation type not given).
- Orthophosphoric monoester is linked to the complex of phnC/macB + phnE_1/phnE_2/MCCPILRI181_00855 [phnE] + MCCPILRI181_00857 [phnD]/MCCPILRI181_00968 [phnD] (relation type not given).
- Spermidine/Putrescine is linked to the complex of potA + potB + ydcV (relation type not given).
- Maltose/Maltodextrin is linked to ugpC/MCCPILRI181_00541 [msmX] (relation type not given).
- Galactose oligosaccharide/Cyclomaltodextrin/Maltodextrin is linked to the complex of ugpC/MCCPILRI181_00541 [msmX] + malG/MCCPILRI181_00212 [ganQ] + MCCPILRI181_00210 [ganP] (relation type not given).
- Melibiose/Raffinose/Isomaltotriose is linked to ugpC/MCCPILRI181_00541 [msmX] (relation type not given).
- Mannitol/D-Sorbitol is linked to ugpC/MCCPILRI181_00541 [msmX] (relation type not given).
- Sucrose/Maltose/alpha,alpha-Trehalose is linked to ugpC/MCCPILRI181_00541 [msmX] (relation type not given).
- Oligopeptide is linked to the complex of oppF_2/oppF_1 + oppD_2/oppD_1 + oppC/dppC + dppB/oppB + MCCPILRI181_00193 [oppA]/MCCPILRI181_00134 [oppA] (relation type not given).
- Cellobiose is linked to ugpC/MCCPILRI181_00541 [msmX] (relation type not given).
- alpha-1,5-L-Arabinobiose/alpha-1,5-L-Arabinotriose/alpha-1,5-L-Arabinotetraose is linked to ugpC/MCCPILRI181_00541 [msmX] (relation type not given).
- Chitobiose is linked to ugpC/MCCPILRI181_00541 [msmX] (relation type not given).
- D-Glucose/D-Mannose is linked to ugpC/MCCPILRI181_00541 [msmX] (relation type not given).
- Adenosine/Inosine/Uridine is linked to the complex of MCCPILRI181_00039 [bmpA] + MCCPILRI181_00042 [nupC] + xylG + MCCPILRI181_00041 [nupB] (relation type not given).
- Biotin is linked to the complex of ecfT + ecfA1 + ecfA2 (relation type not given).

[Genes]
- ydcV (MCCPILRI181_00249): Inner membrane ABC transporter permease protein YdcV [K11070]
- potB (MCCPILRI181_00250): Spermidine/putrescine transport system permease protein PotB [K11071]
- potA (MCCPILRI181_00251): Spermidine/putrescine import ATP-binding protein PotA [K11072; EC 7.6.2.11]
- MCCPILRI181_00541: hypothetical protein [K10112; EC 7.5.2.-]
- ugpC (MCCPILRI181_00215): sn-glycerol-3-phosphate import ATP-binding protein UgpC [K10112; EC 7.5.2.-]
- MCCPILRI181_00210: maltose transporter membrane protein [K15771]
- MCCPILRI181_00212: hypothetical protein [K15772]
- malG (MCCPILRI181_00213): Maltose transport system permease protein MalG [K15772]
- MCCPILRI181_00039: hypothetical protein [K07335]
- MCCPILRI181_00041: Branched-chain amino acid transport system / permease component [K23535]
- MCCPILRI181_00042: Branched-chain amino acid transport system / permease component [K23536]
- xylG (MCCPILRI181_00040): Xylose import ATP-binding protein XylG [K23537]
- MCCPILRI181_00577: PBP superfamily domain protein [K02040]
- pstA (MCCPILRI181_00576): Phosphate transport system permease protein PstA [K02037, K02038]
- pstB3 (MCCPILRI181_00575): Phosphate import ATP-binding protein PstB 3 [K02036; EC 7.3.2.1]
- MCCPILRI181_00857: High affinity transport system protein p37 precursor [K02044]
- MCCPILRI181_00968: ABC transporter, phosphonate, periplasmic substrate-binding protein [K02044]
- phnE_1 (MCCPILRI181_00971): Phosphate-import permease protein PhnE [K02042]
- phnE_2 (MCCPILRI181_00972): Phosphate-import permease protein PhnE [K02042]
- MCCPILRI181_00855: hypothetical protein [K02042]
- phnC (MCCPILRI181_00970): Phosphate-import ATP-binding protein PhnC [K02041; EC 7.3.2.2]
- macB (MCCPILRI181_00856): Macrolide export ATP-binding/permease protein MacB [K02041; EC 7.3.2.2]
- MCCPILRI181_00193: Bacterial extracellular solute-binding proteins, family 5 Middle [K15580]
- MCCPILRI181_00134: Bacterial extracellular solute-binding proteins, family 5 Middle [K15580]
- dppB (MCCPILRI181_00189): Dipeptide transport system permease protein DppB [K15581]
- oppB (MCCPILRI181_00135): Oligopeptide transport system permease protein OppB [K15581]
- oppC (MCCPILRI181_00190): Oligopeptide transport system permease protein OppC [K15582]
- dppC (MCCPILRI181_00136): Dipeptide transport system permease protein DppC [K15582]
- oppD_2 (MCCPILRI181_00191): Oligopeptide transport ATP-binding protein OppD [K15583]
- oppD_1 (MCCPILRI181_00137): Oligopeptide transport ATP-binding protein OppD [K15583]
- oppF_2 (MCCPILRI181_00192): Oligopeptide transport ATP-binding protein OppF [K10823]
- oppF_1 (MCCPILRI181_00138): Oligopeptide transport ATP-binding protein OppF [K10823]
- ecfT (MCCPILRI181_00782): Energy-coupling factor transporter transmembrane protein EcfT [K16785]
- ecfA1 (MCCPILRI181_00784): Energy-coupling factor transporter ATP-binding protein EcfA1 [K16786; EC 7.-.-.-]
- ecfA2 (MCCPILRI181_00783): Energy-coupling factor transporter ATP-binding protein EcfA2 [K16787; EC 7.-.-.-]

This pathway is ABC transporters - Mycoplasma capricolum subsp. capripneumoniae ILRI181.
KEGG pathway mcar02010
Class: Environmental Information Processing > Membrane transport
